AGORA2 Escherichia coli 101 1: Benzoate degradation
Organism: Escherichia coli 101 1
3 reactions and 2 genes.

1. 3-oxoadipyl-CoA thiolase (3OXCOAT), EC 2.3.1.174
   CoA + 3-Oxoadipyl-CoA → Acetyl-CoA + Succinyl-CoA  (cytosol)

2. 1,2-dihydrodihydroxybenzoate dehydrogenase (BZDIOLDH), EC 1.3.1.25
   cis-1,2-dihydroxycyclohexa-3,5-diene-1-carboxylate + NAD+ → Catechol + CO2 + H+ + NADH  (cytosol)
   Genes: WP_000347664.1
   MetaNetX MNXR989

3. benzoylformate carboxy-lyase (BZLFCL)
   Benzoylformate + H+ ⇌ Benzaldehyde + CO2  (cytosol)
   Genes: EC1011_RS21595

Genes: WP_000347664.1, EC1011_RS21595